Lactobacillus johnsonii strain UBA1158 (Tjmoutinho/Lactobacillus): Vitamin B6 metabolism
Organism: Lactobacillus johnsonii
5 reactions and 2 genes.
The model file names no subsystems; reactions are grouped by the subsystem or pathway that their identifiers have in BiGG, VMH, KEGG or MetaCyc, so a group may be only a fragment of its pathway.

1. D-erythrose 4-phosphate:NAD+ oxidoreductase (rxn01331_c), EC 1.2.1.72
   H2O + NAD + D-Erythrose4-phosphate => NADH + 2 H+ + 4-Phosphoerythronate  (cytosol)
   Genes: 33959_._341_._peg_._1250

2. ATP:pyridoxal 5'-phosphotransferase (rxn00124_c), EC 2.7.1.35
   ATP + Pyridoxal <=> ADP + Pyridoxal phosphate + H+  (cytosol)
   Genes: 33959_._341_._peg_._133

3. ATP:pyridoxine 5'-phosphotransferase (rxn01396_c), EC 2.7.1.-, 2.7.1.35
   ATP + Pyridoxol <=> ADP + H+ + Pyridoxine phosphate  (cytosol)
   Genes: 33959_._341_._peg_._133

4. ATP:pyridoxal 5'-phosphotransferase (rxn01807_c), EC 2.7.1.35
   ATP + PM <=> ADP + H+ + Pyridoxamine phosphate  (cytosol)
   Genes: 33959_._341_._peg_._133

5. Pyridoxal 5-phosphate synthase (rxn05144_c)
   L-Glutamine + Glyceraldehyde3-phosphate + D-Ribulose5-phosphate => 3 H2O + Phosphate + Pyridoxal phosphate + L-Glutamate + H+  (cytosol)